iCN718 strain model 470.1864: Thiamine metabolism
Organism: Acinetobacter baumannii strain 470.1864
9 reactions and 8 genes.

1. Thiaminase, EC 3.5.99.2
   H2O + Thiamin ⇌ 4-Amino-5-hydroxymethyl-2-methylpyrimidine + 4-Methyl-5-(2-hydroxyethyl)-thiazole + H+  (cytosol)
   Genes: ABAYE0200

2. Hydroxymethylpyrimidine kinase (ATP), EC 2.7.1.49
   4-Amino-5-hydroxymethyl-2-methylpyrimidine + ATP C10H12N5O13P3 → 4-Amino-2-methyl-5-phosphomethylpyrimidine + ADP C10H12N5O10P2 + H+  (cytosol)
   Genes: ABAYE2989

3. Phosphomethylpyrimidine kinase, EC 2.7.4.7
   4-Amino-2-methyl-5-phosphomethylpyrimidine + ATP C10H12N5O13P3 → 2-Methyl-4-amino-5-hydroxymethylpyrimidine diphosphate + ADP C10H12N5O10P2  (cytosol)
   Genes: ABAYE2989

4. Thiamine-phosphate diphosphorylase, EC 2.5.1.3
   2-Methyl-4-amino-5-hydroxymethylpyrimidine diphosphate + 4-Methyl-5-(2-phosphoethyl)-thiazole + H+ → Diphosphate + Thiamin monophosphate  (cytosol)
   Genes: ABAYE1010

5. Thiamine-phosphate kinase, EC 2.7.4.16
   ATP C10H12N5O13P3 + Thiamin monophosphate → ADP C10H12N5O10P2 + Thiamine diphosphate  (cytosol)
   Genes: ABAYE0093

6. Thiamin pyrophosphatase, EC 3.6.1, 3.6.1.-, 3.6.1.15
   H2O + Thiamine diphosphate ⇌ H+ + Phosphate + Thiamin monophosphate  (cytosol)
   Genes: ABAYE3296

7. Hydroxyethylthiazole kinase, EC 2.7.1.50
   4-Methyl-5-(2-hydroxyethyl)-thiazole + ATP C10H12N5O13P3 ⇌ 4-Methyl-5-(2-phosphoethyl)-thiazole + ADP C10H12N5O10P2 + H+  (cytosol)
   Genes: ABAYE1466

8. TBT
   5-amino-1-(5-phospho-D-ribosyl)imidazole → 4-Amino-5-hydroxymethyl-2-methylpyrimidine  (cytosol)
   Genes: ABAYE3518

9. DAAO
   Glycine ⇌ Iminoglycine  (cytosol)
   Genes: ABAYE2910